EMBL GEMs Helicobacter canadensis MIT 98 5491, a genome-scale metabolic model of Helicobacter canadensis MIT 98 5491: subsystems with one or two reactions
The model file names no subsystems; reactions are grouped by the subsystem or pathway that their identifiers have in BiGG, VMH, KEGG or MetaCyc, so a group may be only a fragment of its pathway.

Thiamine metabolism
1. 4 amino 5 hydroxymethyl 2 methylpyrimidine synthetase (AHMMPS)
   5-amino-1-(5-phospho-D-ribosyl)imidazole + 2 H+ => 4-Amino-5-hydroxymethyl-2-methylpyrimidine + Glycolaldehyde + Phosphate  (cytosol)
   Genes: WP_006655861.1
2. Thiaminase (TMN), EC 3.5.99.2
   H2O + Thiamin => 4-Amino-5-hydroxymethyl-2-methylpyrimidine + 4-Methyl-5-(2-hydroxyethyl)-thiazole + H+  (cytosol)

IMP Biosynthesis
1. Phosphoribosylaminoimidazole carboxylase (AIRCr), EC 4.1.1.21
   5-amino-1-(5-phospho-D-ribosyl)imidazole + CO2 <=> 5-amino-1-(5-phospho-D-ribosyl)imidazole-4-carboxylate + H+  (cytosol)
   Genes: WP_006655383.1

Glycerolipid metabolism
1. Alcohol dehydrogenase  glycerol  NADP (ALCD19y), EC 1.1.1.72
   D-Glyceraldehyde + H+ + NADPH => Glycerol + NADP+  (cytosol)
   Genes: WP_006656274.1

Methylglyoxal Metabolism
1. Methylglyoxal synthase (MGSA), EC 4.2.3.3
   Dihydroxyacetone phosphate => Methylglyoxal + Phosphate  (cytosol)
   Genes: none (spontaneous)
2. Aldose reductase (methylglyoxal) (ALR2), EC 1.1.1.-
   H+ + Methylglyoxal + NADPH => Acetol + NADP+  (cytosol)
   Genes: WP_006656274.1

Ubiquinone Biosynthesis
1. S-adenosylmethione:2-demthylmenaquinone methyltransferase (menaquinone 8) (AMMQT8)
   2-Demethylmenaquinone 8 + S-Adenosyl-L-methionine + H+ => S-Adenosyl-L-homocysteine + Menaquinol 8  (cytosol)

Carbohydrates and related molecules
1. Arabinose reductase (ARABRr), EC 1.1.1.2, 1.1.1.21
   L-Arabinose + H+ + NADPH <=> NADP+ + L Arabinitol  (cytosol)
   Genes: WP_006656514.1

ATP-driven transport
1. L-arginine transport via ABC system (ARGabc), EC 3.6.3.21
   ATP [cytosol] + H2O [cytosol] + L-Arginine [extracellular space] => ADP [cytosol] + L-Arginine [cytosol] + H+ [cytosol] + Phosphate [cytosol]
   Genes: WP_006655408.1 and WP_006655409.1 and WP_006656812.1
2. L-threonine transport via ABC system (THRabc)
   ATP [cytosol] + H2O [cytosol] + L-Threonine [extracellular space] => ADP [cytosol] + H+ [cytosol] + Phosphate [cytosol] + L-Threonine [cytosol]
   Genes: WP_006655425.1 and WP_006655426.1 and WP_006655427.1 and WP_006655429.1 and WP_006656816.1

Fatty acid synthesis
1. C180SN
   Acetoacetyl-ACP + 23 H+ + 7 Malonyl-[acyl-carrier protein] + 16 NADPH => 7 Acyl carrier protein + 7 CO2 + 8 H2O + 16 NADP+ + Octadecanoyl-ACP (n-C18:0ACP)  (cytosol)
   Genes: WP_006655144.1 and WP_006655919.1 and WP_006656107.1 and WP_006656109.1
2. Fatty acid biosynthesis (n-C14:1) (FASC141ACP)
   Dodecanoyl-ACP (n-C12:0ACP) + 2 H+ + Malonyl-[acyl-carrier protein] + NADPH => Acyl carrier protein + CO2 + H2O + NADP+ + Cis-tetradec-7-enoyl-[acyl-carrier protein] (n-C14:1)  (cytosol)

ROS Detoxification
1. CCP, EC 1.11.1.5
   2 H+ + Hydrogen peroxide + 2 Ferrocytochrome c-553 => 2 H2O + 2 Ferricytochrome c-553  (cytosol)
   Genes: WP_006655708.1

Glycerolipid Synthesis
1. CDAPPA HP (CDAPPA_HP), EC 3.6.1.26
   H2O + CDP-Diacylglycerol Hp specific => CMP + 2 H+ + Phosphatidic acid Hp specific  (cytosol)
2. DASYN HP (DASYN_HP), EC 2.7.7.41
   CTP + H+ + Phosphatidic acid Hp specific <=> Diphosphate + CDP-Diacylglycerol Hp specific  (cytosol)
   Genes: WP_006655892.1

Nucleotide Metabolism
1. CMP deaminase (CMPDAi), EC 3.5.4.12
   CMP + H+ + H2O => Ammonium + UMP  (cytosol)
2. CTP synthase  NH3 (CTPS1), EC 6.3.4.2
   ATP + Ammonium + UTP => ADP + CTP + 2 H+ + Phosphate  (cytosol)
   Genes: WP_006655618.1

Membrane bioenergetics
1. Menaquinol oxidase  71 protons (CYTB_B2)
   2 H+ [cytosol] + 0.5 O2 [cytosol] + Menaquinol 7 [cytosol] => H2O [cytosol] + 2 H+ [extracellular space] + Menaquinone 7 [cytosol]
2. NADH dehydrogenase  Menaquinone 7  no proton (NADH4)
   H+ + NADH + Menaquinone 7 => NAD+ + Menaquinol 7  (cytosol)
   Genes: WP_006655141.1

Pyrimidine metabolism
1. DCTP deaminase (DCTPD2), EC 3.5.4.13
   CTP + H+ + H2O => Ammonium + UTP  (cytosol)
   Genes: WP_006655148.1

Purine metabolism
1. Deoxyguanosine kinase (DGNSK), EC 2.7.1.113, 2.7.1.145, 2.7.1.74
   ATP + Deoxyguanosine => ADP + DGMP + H+  (cytosol)

UTP/CTP de novo Synthesis
1. DHORD3, EC 1.3.3.1
   (S)-Dihydroorotate + Menaquinone 6 <=> Orotate + Menaquinol 6  (cytosol)
   Genes: WP_006656971.1

Fructose and mannose metabolism
1. D Fructose 1 phosphate D glyceraldehyde 3 phosphate lyase (FBA2), EC 4.1.2.13
   D-Fructose 1-phosphate <=> Dihydroxyacetone phosphate + D-Glyceraldehyde  (cytosol)
   Genes: WP_006655871.1

Methane metabolism
1. Formate dehydrogenase (FDH), EC 1.2.1.2
   Formate + NAD+ => CO2 + NADH  (cytosol)
   Genes: WP_006655701.1 and WP_034556394.1

Wood Ljungadhl Pathway
1. Formate Dehydrogenase(Ferredoxin dependent) (FDH7)
   CO2 + H+ + Ferredoxin (reduced form 4:2) => Formate + Ferredoxin (oxidized form 4:2)  (cytosol)
   Genes: WP_006656667.1 or WP_034556395.1

Glyoxylate and dicarboxylate metabolism
1. Glycolate oxidase (GLYCTO1), EC 1.1.3.15
   Glycolate + O2 => Glyoxylate + Hydrogen peroxide  (cytosol)
   Genes: WP_006655918.1

Butanoate metabolism
1. HCO3 equilibration reaction (HCO3E), EC 4.2.1.1
   CO2 + H2O <=> H+ + Bicarbonate  (cytosol)
   Genes: WP_006655137.1 (can also be spontaneous)

Central Metabolism
1. Inositol 2-dehydrogenase (INS2D), EC 1.1.1.18
   Myo-Inositol + NAD+ => H+ + NADH + 2-Inosose  (cytosol)
   Genes: WP_006655360.1
2. 2-ketoglutarate ferredoxin oxidoreductase (OOR2r)
   2-Oxoglutarate + CoA + Ferredoxin (oxidized form 4:2) => CO2 + H+ + Succinyl-CoA + Ferredoxin (reduced form 4:2)  (cytosol)

Polyprenyl Metabolism
1. 2C-methyl-D-erythritol 2,4 cyclodiphosphate dehydratase (MECDPDH)
   2-C-methyl-D-erythritol 2,4-cyclodiphosphate + H+ => 1-hydroxy-2-methyl-2-(E)-butenyl 4-diphosphate + H2O  (cytosol)
   Genes: WP_006656470.1

Biomass and maintenance functions
1. Nucleoside-triphosphatase (ATP) (NTP1), EC 3.6.4.9
   ATP + H2O => ADP + H+ + Phosphate  (cytosol)
   Genes: WP_006655098.1 or WP_006655519.1
2. ATP maintenance requirement (ATPM), EC 3.6.1.15, 3.6.1.3, 3.6.1.5
   ATP + H2O => ADP + H+ + Phosphate  (cytosol)
   Genes: none (spontaneous)

Nitrite metabolism
1. NTRARz
   Nitrate + Reduced thioredoxin => H2O + Nitrite + Oxidized thioredoxin  (cytosol)
   Genes: WP_006656067.1

Aromatic Acid Breakdown
1. Phenylacetic acid transport via outer membrane porin (PACt1)
   Phenylacetic acid [extracellular space] <=> Phenylacetic acid [periplasm]

Sulfur metabolism
1. PAPSSH, EC 3.6.2.2
   H2O + 3'-Phosphoadenylyl sulfate => 2 H+ + Adenosine 3',5'-bisphosphate + Sulfate  (cytosol)
2. Sulfite reductase (cytochrome) periplasmic (SULRpp)
   8 H+ + Sulfite + 6 Periplasmic cytochromes c type - reduced => 3 H2O + Hydrogen sulfide + 6 Periplasmic cytochromes c type oxidized  (periplasm)
   Genes: WP_006656907.1

Glycolysis
1. PDH2
   CoA + FMN + H+ + Pyruvate => Acetyl-CoA + CO2 + Reduced FMN  (cytosol)
   Genes: WP_006655196.1 and WP_006655197.1 and WP_006655198.1 and WP_006655199.1

Respiration
1. Polyphosphate kinase (PPK2r)
   ATP + Diphosphate => ADP + Inorganic triphosphate  (cytosol)
   Genes: WP_006655113.1 or WP_006656472.1
2. Polyphosphate kinase (PPKr)
   ATP + Phosphate => ADP + Diphosphate  (cytosol)
   Genes: WP_006655113.1

Nucleotides and nucleic acids
1. Phosphoribosylformylglycinamidine synthase (PRFGS_1), EC 6.3.5.3
   ATP + N2-Formyl-N1-(5-phospho-D-ribosyl)glycinamide + L-Glutamine + H2O => ADP + 2-(Formamido)-N1-(5-phospho-D-ribosyl)acetamidine + L-Glutamate + 2 H+ + Phosphate  (cytosol)
   Genes: WP_006655771.1 and WP_006656040.1 and WP_006656041.1

Nucleotides
1. Sulfate adenylyltransferase (SADT), EC 2.7.7.4
   ATP + H+ + Sulfate => Adenosine 5'-phosphosulfate + Diphosphate  (cytosol)
   Genes: WP_006655664.1

Oxidoreduction of electron transfer metabolites
1. Succinyl-coA reductase (NADPH) (SSCOARy), EC 1.2.1.76
   H+ + NADPH + Succinyl-CoA <=> CoA + NADP+ + Succinic semialdehyde  (cytosol)

SUCC transport
1. Succinate transport via ABC system (SUCCabc)
   ATP [cytosol] + H2O [cytosol] + Succinate [extracellular space] => ADP [cytosol] + H+ [cytosol] + Phosphate [cytosol] + Succinate [cytosol]
   Genes: WP_006655612.1

FUM transport
1. Succinate:fumarate antiporter (SUCFUMt)
   Succinate [cytosol] + Fumarate [extracellular space] <=> Fumarate [cytosol] + Succinate [extracellular space]
   Genes: WP_006656879.1

Glycine, serine, alanine, and threonine metabolism
1. L-allo-Threonine Aldolase (THRA2i), EC 4.1.2.5
   L-Allo-threonine => Acetaldehyde + Glycine  (cytosol)

Nucleotide interconversion
1. TMDSf, EC 2.1.1.45
   DUMP + Reduced FMN + 5,10-Methylenetetrahydrofolate => DTMP + FMN + 5,6,7,8-Tetrahydrofolate  (cytosol)
   Genes: WP_006656176.1